A KEGG organism pathway
Organism: Rhodococcus sp. M8 (Prokaryotes > Bacteria > Actinomycetota > Rhodococcus)
Derived from the reference map by orthology, which does not show that the pathway is active here.
Only part of this genome's gene assignments is listed here.

Genes:
dnaK (ISO16_10775): molecular chaperone DnaK [K04043]
groL (ISO16_07665): chaperonin GroEL [K04077; EC 5.6.1.7]
groL (ISO16_09660): chaperonin GroEL [K04077; EC 5.6.1.7]
groL (ISO16_16915): chaperonin GroEL [K04077; EC 5.6.1.7]

Name of this pathway: Integrated stress response (ISR) signaling pathway - Rhodococcus sp. M8
KEGG pathway rhmm04156
Class: Cellular Processes > Cell growth and death
